tRNA charging in Eshraghiella crossota DSM 2876
Subsystem of Generated by homology with MetaCyc database (JunGeng/Microbiota-D3), a genome-scale metabolic model of Eshraghiella crossota DSM 2876. It holds 16 reactions and 17 genes.

- ATP + L-lysine + LYS-tRNAs -> AMP + Charged-LYS-tRNAs + diphosphate in the system. lysinemdashtRNA ligase (EC 6.1.1.6), encoded by lysS. Rhea 20793; KEGG R03658.
- ATP + L-valine + VAL-tRNAs -> AMP + Charged-VAL-tRNAs + diphosphate in the system. valinemdashtRNA ligase (EC 6.1.1.9), encoded by NQ527_RS07890. Rhea 10705; KEGG R03665.
- ATP + L-histidine + HIS-tRNAs -> AMP + Charged-HIS-tRNAs + diphosphate in the system. histidinemdashtRNA ligase (EC 6.1.1.21), encoded by hisS. Rhea 17314; KEGG R03655.
- ATP + L-threonine + THR-tRNAs -> AMP + Charged-THR-tRNAs + diphosphate in the system. threoninemdashtRNA ligase (EC 6.1.1.3), encoded by thrS. Rhea 24625; KEGG R03663.
- ATP + L-glutamate + GLT-tRNAs -> AMP + Charged-GLT-tRNAs + diphosphate in the system. glutamatemdashtRNA ligase;glutamyl-tRNAGlu synthetase (EC 6.1.1.17), encoded by gltX. Rhea 23541; KEGG R05578.
- ATP + L-isoleucine + ILE-tRNAs -> AMP + Charged-ILE-tRNAs + diphosphate in the system. isoleucinemdashtRNA ligase (EC 6.1.1.5), encoded by ileS. Rhea 11061; KEGG R03656.
- ATP + L-tryptophan + TRP-tRNAs -> AMP + Charged-TRP-tRNAs + diphosphate in the system. tryptophanmdashtRNA ligase (EC 6.1.1.2), encoded by trpS. Rhea 24081; KEGG R03664.
- ATP + L-glutamine + GLN-tRNAs -> AMP + Charged-GLN-tRNAs + diphosphate in the system. glutaminyl-tRNA synthetase;glutaminemdashtRNA ligase (EC 6.1.1.18), encoded by NQ527_RS04410. Rhea 20122; KEGG R03652.
- ASP-tRNAs + ATP + L-aspartate -> AMP + Charged-ASP-tRNAs + diphosphate in the system. aspartyl-tRNAAsp synthetase;aspartatemdashtRNA ligase;aspartyl-tRNA synthetase (EC 6.1.1.12), encoded by aspS or aspS. Rhea 19650; KEGG R05577.
- ALA-tRNAs + ATP + L-alanine -> AMP + Charged-ALA-tRNAs + diphosphate in the system. alaninemdashtRNA ligase (EC 6.1.1.7), encoded by alaS. Rhea 12541; KEGG R03038.
- ATP + L-phenylalanine + PHE-tRNAs -> AMP + Charged-PHE-tRNAs + diphosphate in the system. phenylalaninemdashtRNA ligase (EC 6.1.1.20), encoded by pheT or pheS. Rhea 19414; KEGG R03660.
- ATP + L-leucine + LEU-tRNAs -> AMP + Charged-LEU-tRNAs + diphosphate in the system. leucinemdashtRNA ligase (EC 6.1.1.4), encoded by leuS. Rhea 11689; KEGG R03657.
- ATP + L-tyrosine + TYR-tRNAs -> AMP + Charged-TYR-tRNAs + diphosphate in the system. tyrosinemdashtRNA ligase (EC 6.1.1.1), encoded by tyrS. Rhea 10221; KEGG R02918.
- ATP + L-serine + SER-tRNAs -> AMP + Charged-SER-tRNAs + diphosphate in the system. L-serine:tRNASer ligase (AMP-forming);seryl-tRNAser synthetase (EC 6.1.1.11), encoded by serS. Rhea 12293; KEGG R03662.
- ATP + L-cysteine + CYS-tRNAs -> AMP + Charged-CYS-tRNAs + diphosphate in the system. cysteinemdashtRNA ligase (EC 6.1.1.16), encoded by cysS. Rhea 17774; KEGG R03650.
- L-arginine + ARG-tRNAs + ATP -> AMP + Charged-ARG-tRNAs + diphosphate in the system. argininemdashtRNA ligase (EC 6.1.1.19), encoded by argS. Rhea 20302; KEGG R03646.